Cardiolipin Biosynthesis CL(a-13:0/i-24:0/i-22:0/a-15:0)[rac] (SMP0494683)

Organism: Homo sapiens
Category: Metabolite Pathway / Metabolic

Description
Cardiolipin (CL) is an important component of the inner mitochondrial membrane where it constitutes about 20% of the total lipid composition. It is essential for the optimal function of numerous enzymes that are involved in mitochondrial energy metabolism (Wikipedia). Cardiolipin biosynthesis occurs mainly in the mitochondria, but there also exists an alternative synthesis route for CDP-diacylglycerol that takes place in the endoplasmic reticulum. This second route may supplement this pathway. All membrane-localized enzymes are coloured dark green in the image. First, dihydroxyacetone phosphate (or glycerone phosphate) from glycolysis is used by the cytosolic enzyme glycerol-3-phosphate dehydrogenase [NAD(+)] to synthesize sn-glycerol 3-phosphate. Second, the mitochondrial outer membrane enzyme glycerol-3-phosphate acyltransferase esterifies an acyl-group to the sn-1 position of sn-glycerol 3-phosphate to form 1-acyl-sn-glycerol 3-phosphate (lysophosphatidic acid or LPA). Third, the enzyme 1-acyl-sn-glycerol-3-phosphate acyltransferase converts LPA into phosphatidic acid (PA or 1,2-diacyl-sn-glycerol 3-phosphate) by esterifying an acyl-group to the sn-2 position of the glycerol backbone. PA is then transferred to the inner mitochondrial membrane to continue cardiolipin synthesis. Fourth, magnesium-dependent phosphatidate cytidylyltransferase catalyzes the conversion of PA into CDP-diacylglycerol. Fifth, CDP-diacylglycerol--glycerol-3-phosphate 3-phosphatidyltransferase synthesizes phosphatidylglycerophosphate (PGP). Sixth, phosphatidylglycerophosphatase and protein-tyrosine phosphatase dephosphorylates PGP to form phosphatidylglycerol (PG). Last, cardiolipin synthase catalyzes the synthesis of cardiolipin by transferring a phosphatidyl group from a second CDP-diacylglycerol to PG. It requires a divalent metal cation cofactor.

Reactions among these elements
1. Dihydroxyacetone phosphate + NADH => Glycerol 3-phosphate + NAD; catalysed by Glycerol-3-phosphate dehydrogenase [NAD(+)], cytoplasmic (GPD1)
2. Anteisotridecanoyl-CoA + Glycerol 3-phosphate => Coenzyme A + LysoPA(a-13:0/0:0); catalysed by Glycerol-3-phosphate acyltransferase (GPAM)
3. LysoPA(a-13:0/0:0) + Isotetracosanoyl-CoA => PA(a-13:0/i-24:0) + Coenzyme A; catalysed by 1-Acyl-sn-glycerol-3-phosphate acyltransferase epsilon (AGPAT5)
4. Cytidine triphosphate + PA(a-13:0/i-24:0) => Pyrophosphate + CDP-DG(a-13:0/i-24:0); catalysed by Phosphatidate cytidylyltransferase 2 (CDS2)
5. CDP-DG(a-13:0/i-24:0) + Glycerol 3-phosphate => PGP(a-13:0/i-24:0) + Cytidine monophosphate; catalysed by CDP-diacylglycerol--glycerol-3-phosphate 3-phosphatidyltransferase, mitochondrial (PGS1)

Proteins
Glycerol-3-phosphate dehydrogenase [NAD(+)], cytoplasmic (GPD1, P21695); 1-Acyl-sn-glycerol-3-phosphate acyltransferase epsilon (AGPAT5, Q9NUQ2); Phosphatidate cytidylyltransferase 2 (CDS2, O95674); CDP-diacylglycerol--glycerol-3-phosphate 3-phosphatidyltransferase, mitochondrial (PGS1, Q32NB8); Phosphatidylglycerophosphatase and protein-tyrosine phosphatase 1 (PTPMT1, Q8WUK0); Cardiolipin synthase (CRLS1, Q9UJA2); Glycerol-3-phosphate acyltransferase

Genes in the diagram
GPAM

Metabolites
Anteisotridecanoyl-CoA; CDP-DG(a-13:0/i-24:0); CDP-DG(i-22:0/a-15:0); Coenzyme A; Cytidine monophosphate; Cytidine triphosphate; Dihydroxyacetone phosphate; Glycerol 3-phosphate; Hydrogen Ion; Isotetracosanoyl-CoA; LysoPA(a-13:0/0:0); NAD; NADH; PA(a-13:0/i-24:0); PG(16:0/16:0); PGP(a-13:0/i-24:0); Phosphate; Pyrophosphate; Water

References
PMID 16678169, PMID 21173190, PMID 22409430, PMID 18238778, PMID 24549054, PMID 7772607, PMID 14702039, PMID 17974005